D-phenylglycine degradation in an organism or community that the file does not name
Subsystem of NM10 (wtscott31/megasphaera-mjr8396c-gem), a genome-scale metabolic model of an organism or community that the file does not name. It holds 6 reactions and 1 gene.

- H2O + NAD + p-Hydroxybenzaldehyde <=> 2 H+ + NADH + 4-Hydroxybenzoate in the cytosol. 4-hydroxybenzaldehyde:NAD+ oxidoreductase (EC 1.2.1.28), encoded by APHY01000022_1_105. KEGG R01293; MetaNetX MNXR105209.
- H2O + NAD + Benzaldehyde <=> 2 H+ + NADH + Benzoate in the cytosol. Benzaldehyde:NAD+ oxidoreductase (EC 1.2.1.29), encoded by APHY01000022_1_105. KEGG R01419, R01486; MetaNetX MNXR96365.
- H2O + NADP + p-Tolualdehyde <=> 2 H+ + NADPH + Toluate in the cytosol. p-Methylbenzaldehyde:NADP+ oxidoreductase (EC 1.2.1.28), no gene assigned. KEGG R05289; MetaNetX MNXR109459.
- H2O + NADP + o-Tolualdehyde <=> 2 H+ + NADPH + o-Toluate in the cytosol. rxn03934 (EC 1.2.1.28), no gene assigned. KEGG R05663; MetaNetX MNXR109745.
- H2O + NADP + m-Tolualdehyde <=> 2 H+ + NADPH + m-toluate in the cytosol. rxn03935 (EC 1.2.1.28), no gene assigned. KEGG R05664; MetaNetX MNXR109746.
- H2O + NAD + 3-Hydroxybenzaldehyde <=> 2 H+ + NADH + 3-Hydroxybenzoate in the cytosol. 3-hydroxybenzaldehyde:NAD+ oxidoreductase (EC 1.2.1.28), encoded by APHY01000022_1_105. KEGG R07667; MetaNetX MNXR111262.